# Metabolic pathways - Rhizobium sp. S41 (part 6 of 9)
KEGG pathway rhv01100
Organism: Rhizobium sp. S41 (Prokaryotes > Bacteria > Alphaproteobacteria > Rhizobium)
The steps and any description are KEGG's general ones. This genome's genes are matched to them by orthology.

[Further reactions]
- L-2-Aminoadipate 6-semialdehyde <=> L-2-Aminoadipate (R13037). Catalysed by L-aminoadipate-semialdehyde dehydrogenase: BA939_20350.
- Hydroxypyruvate <=> D-Glycerate. D-Glycerate + NAD+ <=> Hydroxypyruvate + NADH + H+ (R01388, EC 1.1.1.26, 1.1.1.81). Catalysed by glyoxylate reductase: BA939_09110; glyoxylate/hydroxypyruvate reductase: BA939_19050, BA939_20850.
- D-Glycerate <=> 2-Phospho-D-glycerate. D-Glycerate + ATP <=> 2-Phospho-D-glycerate + ADP (R08572, EC 2.7.1.165). Catalysed by glycerate 2-kinase: BA939_18110.
- 2-Phosphoglycolate <=> Glycolate. 2-Phosphoglycolate + H2O <=> Glycolate + Orthophosphate (R01334, EC 3.1.3.18). Catalysed by phosphoglycolate phosphatase: BA939_02295, BA939_02730, BA939_12430.
- Glycolate + Oxygen <=> Glyoxylate + Hydrogen peroxide (R00475, EC 1.1.3.15). Catalysed by glycolate dehydrogenase FAD-linked subunit: BA939_12255; glycolate dehydrogenase FAD-binding subunit: BA939_12260; glycolate dehydrogenase iron-sulfur subunit: BA939_12265.
- Hydroxypyruvate <=> D-Glycerate. D-Glycerate + NADP+ <=> Hydroxypyruvate + NADPH + H+ (R01392, EC 1.1.1.79, 1.1.1.81). Catalysed by glyoxylate/hydroxypyruvate reductase: BA939_19050, BA939_20850.
- Demethylmenaquinol <=> Menaquinol. Demethylmenaquinol + S-Adenosyl-L-methionine <=> Menaquinol + S-Adenosyl-L-homocysteine (R09736, EC 2.1.1.163). Catalysed by demethylmenaquinone methyltransferase / 2-methoxy-6-polyprenyl-1,4-benzoquinol methylase: BA939_10280.
- Xylitol <=> D-Xylulose. Xylitol + NAD+ <=> D-Xylulose + NADH + H+ (R01896, EC 1.1.1.9). Catalysed by D-xylulose reductase: BA939_19180.
- D-Xylulose <=> D-Xylulose 5-phosphate. ATP + D-Xylulose <=> ADP + D-Xylulose 5-phosphate (R01639, EC 2.7.1.17). Catalysed by xylulokinase: BA939_25665.
- trans-Cinnamate <=> cis-3-(3-Carboxyethenyl)-3,5-cyclohexadiene-1,2-diol. trans-Cinnamate + Oxygen + NADH + H+ <=> cis-3-(3-Carboxyethenyl)-3,5-cyclohexadiene-1,2-diol + NAD+ (R06783, EC 1.14.12.19). Catalysed by 3-phenylpropionate/trans-cinnamate dioxygenase ferredoxin reductase component: BA939_14275.
- 5-Carboxy-2-pentenoyl-CoA <=> (3S)-3-Hydroxyadipyl-CoA. 5-Carboxy-2-pentenoyl-CoA + H2O <=> (3S)-3-Hydroxyadipyl-CoA (R06942, EC 4.2.1.17). Catalysed by enoyl-CoA hydratase: BA939_10290; 3-hydroxyacyl-CoA dehydrogenase / enoyl-CoA hydratase / 3-hydroxybutyryl-CoA epimerase: BA939_11090.
- (3S)-3-Hydroxyadipyl-CoA <=> 3-Oxoadipyl-CoA. (3S)-3-Hydroxyadipyl-CoA + NAD+ <=> 3-Oxoadipyl-CoA + NADH + H+ (R06941, EC 1.1.1.157, 1.1.1.35). Catalysed by 3-hydroxybutyryl-CoA dehydrogenase: BA939_24110; 3-hydroxyacyl-CoA dehydrogenase / enoyl-CoA hydratase / 3-hydroxybutyryl-CoA epimerase: BA939_11090.
- Coproporphyrin III <=> Fe-coproporphyrin III. Fe-coproporphyrin III + 2 H+ <=> Coproporphyrin III + Fe2+ (R11329, EC 4.99.1.9). Catalysed by protoporphyrin/coproporphyrin ferrochelatase: BA939_23160.
- Oxaloacetate <=> Phosphoenolpyruvate. ATP + Oxaloacetate <=> ADP + Phosphoenolpyruvate + CO2 (R00341, EC 4.1.1.49). Catalysed by phosphoenolpyruvate carboxykinase (ATP): BA939_08915.
- L-Galactose <=> L-Galactono-1,4-lactone. L-Galactose + NAD+ <=> L-Galactono-1,4-lactone + NADH + H+ (R07675, EC 1.1.1.122). Catalysed by D-threo-aldose 1-dehydrogenase: BA939_08655.
- Oxaloacetate <=> L-Aspartate. L-Aspartate + 2-Oxoglutarate <=> Oxaloacetate + L-Glutamate (R00355, EC 2.6.1.1). Catalysed by aspartate aminotransferase: BA939_05410.
- Glycine <=> 5-Aminolevulinate. Succinyl-CoA + Glycine <=> 5-Aminolevulinate + CoA + CO2 (R00830, EC 2.3.1.37). Catalysed by 5-aminolevulinate synthase: BA939_07665.
- Sirohydrochlorin <=> Siroheme. Siroheme + 2 H+ <=> Fe2+ + Sirohydrochlorin (R02864, EC 4.99.1.4). Catalysed by uroporphyrin-III C-methyltransferase / precorrin-2 dehydrogenase / sirohydrochlorin ferrochelatase: BA939_02385, BA939_21665.
- N-Acetyl-L-citrulline <=> L-Citrulline. N-Acetyl-L-citrulline + H2O <=> Acetate + L-Citrulline (R09107, EC 3.5.1.16). Catalysed by acetylornithine deacetylase: BA939_19045.
- Anthraniloyl-CoA <=> 2-Methylquinolin-4-ol. Anthraniloyl-CoA + 2 Malonyl-CoA <=> 2-Methylquinolin-4-ol + 3 CO2 + 3 CoA (R12049, EC 2.3.1.-). Catalysed by acyl carrier protein: BA939_00365, BA939_26385.
- Indoleglycerol phosphate <=> Indole. Indoleglycerol phosphate <=> Indole + D-Glyceraldehyde 3-phosphate (R02340, EC 4.2.1.20). Catalysed by tryptophan synthase alpha chain: BA939_08840; tryptophan synthase beta chain: BA939_08835.
- Acetate <=> Acetyl-CoA. ATP + Acetate + CoA <=> AMP + Diphosphate + Acetyl-CoA (R00235, EC 6.2.1.1). Catalysed by acetyl-CoA synthetase: BA939_08300.
- L-Gulonate <=> L-Gulono-1,4-lactone. L-Gulono-1,4-lactone + H2O <=> L-Gulonate (R02933, EC 3.1.1.17). Catalysed by gluconolactonase: BA939_20940.
- 5,10-Methylenetetrahydrofolate <=> 5-Methyltetrahydrofolate. 5-Methyltetrahydrofolate + NAD+ <=> 5,10-Methylenetetrahydrofolate + NADH + H+ (R07168, EC 1.5.1.54). Catalysed by methylenetetrahydrofolate reductase (NADH): BA939_03500, BA939_05075.
- Thiamine <=> Thiamin diphosphate. ATP + Thiamine <=> AMP + Thiamin diphosphate (R00619, EC 2.7.6.2). Catalysed by thiamine pyrophosphokinase: BA939_08170.
- 2-trans,6-trans-Farnesal <=> Farnesoic acid. 2-trans,6-trans-Farnesal + NAD+ + H2O <=> Farnesoic acid + NADH + H+ (R08146, EC 1.2.1.3). Catalysed by aldehyde dehydrogenase (NAD+): BA939_16815, BA939_19060.
- L-Threonine <=> 2-Oxobutanoate. L-Threonine <=> 2-Oxobutanoate + Ammonia (R00996, EC 4.3.1.19). Catalysed by threonine dehydratase: BA939_00850, BA939_08250, BA939_21225.
- (Gal)1 (GlcNAc)2 (S)1 <=> (Gal)1 (GlcNAc)1 (S)1. G13074 + H2O <=> G01391 + N-Acetyl-D-glucosamine (R07809, EC 3.2.1.52). Catalysed by hexosaminidase: BA939_07585.
- (Gal)1 (GlcNAc)2 (S)2 <=> (Gal)1 (GlcNAc)1 (S)1. G13073 + H2O <=> G01391 + N-Acetyl-D-glucosamine 6-sulfate (R07810, EC 3.2.1.52). Catalysed by hexosaminidase: BA939_07585.
- S-Adenosyl-L-homocysteine <=> S-Ribosyl-L-homocysteine. S-Adenosyl-L-homocysteine + H2O <=> S-Ribosyl-L-homocysteine + Adenine (R00194, EC 3.2.2.9). Catalysed by adenosylhomocysteine nucleosidase: BA939_10095.
- 7,8-Dihydroneopterin 3'-triphosphate <=> 6-Pyruvoyltetrahydropterin. 7,8-Dihydroneopterin 3'-triphosphate <=> 6-Pyruvoyltetrahydropterin + Triphosphate (R04286, EC 4.2.3.12). Catalysed by 6-pyruvoyltetrahydropterin/6-carboxytetrahydropterin synthase: BA939_18685.
- Ammonia <=> L-Glutamine. ATP + L-Glutamate + Ammonia <=> ADP + Orthophosphate + L-Glutamine (R00253, EC 6.3.1.2). Catalysed by glutamine synthetase: BA939_03530, BA939_05155, BA939_06505, BA939_09685, BA939_11875.
- Very-long-chain acyl-CoA <=> Very-long-chain alpha-carboxyacyl-CoA. ATP + Very-long-chain acyl-CoA + HCO3- <=> ADP + Orthophosphate + Very-long-chain alpha-carboxyacyl-CoA (R13256, EC 6.4.1.-). Catalysed by acetyl-CoA/propionyl-CoA/long-chain acyl-CoA carboxylase, biotin carboxylase, biotin carboxyl carrier protein: BA939_21735.
- (2R)-3-Sulfolactate <=> 3-Sulfopyruvate. (2R)-3-Sulfolactate + NAD+ <=> 3-Sulfopyruvate + NADH + H+ (R07136, EC 1.1.1.37). Catalysed by malate dehydrogenase: BA939_07790.
- L-Tyrosine <=> 3-(4-Hydroxyphenyl)pyruvate. L-Tyrosine + 2-Oxoglutarate <=> 3-(4-Hydroxyphenyl)pyruvate + L-Glutamate (R00734, EC 2.6.1.1, 2.6.1.9). Catalysed by aspartate aminotransferase: BA939_05410; histidinol-phosphate aminotransferase: BA939_14265, BA939_24025.
- Propanoyl-CoA <=> Propenoyl-CoA. Electron-transferring flavoprotein + Propanoyl-CoA <=> Reduced electron-transferring flavoprotein + Propenoyl-CoA (R04432, EC 1.3.8.1). Catalysed by butyryl-CoA dehydrogenase: BA939_24655.
- 3-Oxopropanoate <=> Acetyl-CoA. 3-Oxopropanoate + CoA + NAD+ <=> Acetyl-CoA + CO2 + NADH + H+ (R00705, EC 1.2.1.18, 1.2.1.27). Catalysed by malonate-semialdehyde dehydrogenase (acetylating) / methylmalonate-semialdehyde dehydrogenase: BA939_09735.
- 3-Oxopropanoate <=> Acetyl-CoA. 3-Oxopropanoate + CoA + NADP+ <=> Acetyl-CoA + CO2 + NADPH + H+ (R00706, EC 1.2.1.18). Catalysed by malonate-semialdehyde dehydrogenase (acetylating) / methylmalonate-semialdehyde dehydrogenase: BA939_09735.
- Reduced FMN <=> FMN. Reduced FMN + NAD+ <=> FMN + NADH + H+ (R05705, EC 1.5.1.42). Catalysed by sulfoquinovose monooxygenase component: BA939_18325.
- D-Tagaturonate <=> D-Altronate. D-Altronate + NAD+ <=> D-Tagaturonate + NADH + H+ (R02555, EC 1.1.1.58). Catalysed by tagaturonate reductase: BA939_08640.
- Acetoacetate <=> (R)-3-Hydroxybutanoate. (R)-3-Hydroxybutanoate + NAD+ <=> Acetoacetate + NADH + H+ (R01361, EC 1.1.1.30). Catalysed by 3-hydroxybutyrate dehydrogenase: BA939_05960, BA939_20445.
- 1-Dephospho-KDO2-lipid A <=> 1-PEtN-KDO2-lipid A. Phosphatidylethanolamine + 1-Dephospho-KDO2-lipid A <=> Diacylglycerol + 1-PEtN-KDO2-lipid A (R12202, EC 2.7.8.43). Catalysed by lipid A ethanolaminephosphotransferase: BA939_15380, BA939_20990.
- 3-Aminopropanal <=> beta-Alanine. 3-Aminopropanal + NAD+ + H2O <=> beta-Alanine + NADH + H+ (R00904, EC 1.2.1.3). Catalysed by aldehyde dehydrogenase (NAD+): BA939_16815, BA939_19060.
- 8-Amino-7-(carboxyamino)nonanoate <=> Dethiobiotin. 8-Amino-7-(carboxyamino)nonanoate + ATP <=> Dethiobiotin + ADP + Orthophosphate (R12934, EC 6.3.3.3). Catalysed by dethiobiotin synthetase: BA939_21080.
- CDP-3,6-dideoxy-D-glucose <=> CDP-3,6-dideoxy-D-mannose (R04266, EC 5.1.3.10). Catalysed by CDP-paratose 2-epimerase: BA939_16960.
- UDP-N-acetyl-alpha-D-glucosamine <=> UDP-N-acetyl-2-amino-2-deoxy-D-glucuronate. UDP-N-acetyl-alpha-D-glucosamine + 2 NAD+ + H2O <=> UDP-N-acetyl-2-amino-2-deoxy-D-glucuronate + 2 NADH + 2 H+ (R00421, EC 1.1.1.136). Catalysed by UDP-N-acetyl-D-glucosamine dehydrogenase: BA939_07515.
- 1D-myo-Inositol 3-phosphate <=> myo-Inositol. 1D-myo-Inositol 3-phosphate + H2O <=> myo-Inositol + Orthophosphate (R01187, EC 3.1.3.25). Catalysed by myo-inositol-1(or 4)-monophosphatase: BA939_12415, BA939_17215, BA939_19080, BA939_19130, BA939_23275.
- Agmatine <=> Putrescine. Agmatine + H2O <=> Putrescine + Urea (R01157, EC 3.5.3.11). Catalysed by agmatinase: BA939_01045.
- N4-Acetylaminobutanal <=> 4-Acetamidobutanoate. N4-Acetylaminobutanal + NAD+ + H2O <=> 4-Acetamidobutanoate + NADH + H+ (R05050, EC 1.2.1.3). Catalysed by aldehyde dehydrogenase (NAD+): BA939_16815, BA939_19060.
- gamma-L-Glutamylputrescine <=> gamma-Glutamyl-gamma-aminobutyraldehyde. gamma-L-Glutamylputrescine + H2O + Oxygen <=> gamma-Glutamyl-gamma-aminobutyraldehyde + Ammonia + Hydrogen peroxide (R07415, EC 1.4.3.-). Catalysed by gamma-glutamylputrescine oxidase: BA939_09690, BA939_11870.
- 2-Oxo-2,3-dihydrofuran-5-acetate <=> 3-Oxoadipate. 2-Oxo-2,3-dihydrofuran-5-acetate + H2O <=> 3-Oxoadipate (R02991, EC 3.1.1.24). Catalysed by 3-oxoadipate enol-lactonase: BA939_25955.
- 1-Acyl-sn-glycerol 3-phosphate <=> Phosphatidate. Phosphatidate + CoA <=> 1-Acyl-sn-glycerol 3-phosphate + Acyl-CoA (R02241, EC 2.3.1.51). Catalysed by 1-acyl-sn-glycerol-3-phosphate acyltransferase: BA939_24045.
- (S)-1-Pyrroline-5-carboxylate <=> L-Proline. L-Proline + NAD+ <=> (S)-1-Pyrroline-5-carboxylate + NADH + H+ (R01248, EC 1.5.1.2). Catalysed by pyrroline-5-carboxylate reductase: BA939_05465, BA939_21155.
- 3-(Methylthio)propanoyl-CoA <=> 3-(Methylthio)acryloyl-CoA. 3-(Methylthio)propanoyl-CoA + Acceptor <=> 3-(Methylthio)acryloyl-CoA + Reduced acceptor (R11130, EC 1.3.99.41). Catalysed by 3-(methylsulfanyl)propanoyl-CoA dehydrogenase: BA939_11080, BA939_12600.
- Prephenate <=> 3-(4-Hydroxyphenyl)pyruvate. Prephenate + NAD+ <=> 3-(4-Hydroxyphenyl)pyruvate + CO2 + NADH + H+ (R01728, EC 1.3.1.12). Catalysed by cyclohexadieny/prephenate dehydrogenase: BA939_24030.
- L-Arogenate <=> L-Tyrosine. L-Arogenate + NAD+ <=> L-Tyrosine + CO2 + NADH + H+ (R00732, EC 1.3.1.43). Catalysed by cyclohexadieny/prephenate dehydrogenase: BA939_24030.
- L-Arogenate <=> L-Phenylalanine. L-Arogenate <=> L-Phenylalanine + H2O + CO2 (R00691, EC 4.2.1.51). Catalysed by prephenate dehydratase: BA939_09220.
- 6-Dehydro-D-glucose <=> D-Glucose. D-Glucose + NADP+ <=> 6-Dehydro-D-glucose + NADPH + H+ (R12997, EC 1.1.1.432). Catalysed by 6-dehydroglucose reductase: BA939_18330.
- UDP-glucuronate <=> UDP-D-galacturonate (R01385, EC 5.1.3.6). Catalysed by UDP-glucuronate 4-epimerase: BA939_20370.
- Hexadecanoic acid <=> Palmitoyl-CoA. ATP + Hexadecanoic acid + CoA <=> AMP + Palmitoyl-CoA + Diphosphate (R01280, EC 6.2.1.3). Catalysed by long-chain-fatty-acid---CoA ligase: BA939_10700.
- Ubiquinone + NADH + H+ => Ubiquinol + NAD+. Ubiquinone + NADH + H+ + 4 H+ <=> Ubiquinol + NAD+ + 4 H+ (R11945, EC 7.1.1.2). Catalysed by NADH-quinone oxidoreductase subunit A: BA939_01140; NADH-quinone oxidoreductase subunit B: BA939_01145; NADH-quinone oxidoreductase subunit C: BA939_01150; NADH-quinone oxidoreductase subunit D: BA939_01160; NADH-quinone oxidoreductase subunit E: BA939_01170; NADH-quinone oxidoreductase subunit F: BA939_01175; NADH-quinone oxidoreductase subunit G: BA939_01180; NADH-quinone oxidoreductase subunit H: BA939_01185; NADH-quinone oxidoreductase subunit I: BA939_01190; NADH-quinone oxidoreductase subunit J: BA939_01195; NADH-quinone oxidoreductase subunit K: BA939_01200; NADH-quinone oxidoreductase subunit L: BA939_01205; NADH-quinone oxidoreductase subunit M: BA939_01210; NADH-quinone oxidoreductase subunit N: BA939_01215.
- D-Ribose 5-phosphate <=> 5-Phospho-alpha-D-ribose 1-diphosphate. ATP + D-Ribose 5-phosphate <=> AMP + 5-Phospho-alpha-D-ribose 1-diphosphate (R01049, EC 2.7.6.1). Catalysed by ribose-phosphate pyrophosphokinase: BA939_05505, BA939_12540.
- 2-Oxoadipate <=> Glutaryl-CoA. 2-Oxoadipate + CoA + NAD+ <=> Glutaryl-CoA + CO2 + NADH + H+ (R01933, EC 1.2.1.-). Catalysed by dihydrolipoyl dehydrogenase: BA939_01775, BA939_07755; 2-oxoglutarate dehydrogenase E2 component (dihydrolipoamide succinyltransferase): BA939_07770.
- 3-Dehydroshikimate <=> 3,4-Dihydroxybenzoate. 3-Dehydroshikimate <=> 3,4-Dihydroxybenzoate + H2O (R01627, EC 4.2.1.118). Catalysed by 3-dehydroshikimate dehydratase: BA939_25895.
- 6-Deoxy-6-sulfo-D-fructose <=> 6-Deoxy-6-sulfo-D-fructose 1-phosphate. ATP + 6-Deoxy-6-sulfo-D-fructose <=> ADP + 6-Deoxy-6-sulfo-D-fructose 1-phosphate (R10970, EC 2.7.1.184). Catalysed by sulfofructose kinase: BA939_06975.
- Malonyl-[acyl-carrier protein] + Hexadecanoyl-[acp] <=> 3-Oxostearoyl-[acp]. Hexadecanoyl-[acp] + Malonyl-[acyl-carrier protein] <=> 3-Oxostearoyl-[acp] + Acyl-carrier protein + CO2 (R07762, EC 2.3.1.179, 2.3.1.41). Catalysed by 3-oxoacyl-[acyl-carrier-protein] synthase I: BA939_09485; 3-oxoacyl-[acyl-carrier-protein] synthase II: BA939_00370, BA939_02640, BA939_02645.
- 3-Oxostearoyl-[acp] <=> (3R)-3-Hydroxyoctadecanoyl-[acyl-carrier protein]. 3-Oxostearoyl-[acp] + NADPH + H+ <=> (3R)-3-Hydroxyoctadecanoyl-[acyl-carrier protein] + NADP+ (R07763, EC 1.1.1.100). Catalysed by 3-oxoacyl-[acyl-carrier protein] reductase: BA939_00360, BA939_14170, BA939_15505, BA939_22715.
- (3R)-3-Hydroxyoctadecanoyl-[acyl-carrier protein] <=> (2E)-Octadecenoyl-[acp]. (3R)-3-Hydroxyoctadecanoyl-[acyl-carrier protein] <=> (2E)-Octadecenoyl-[acp] + H2O (R07764, EC 2.3.1.-, 4.2.1.-). Catalysed by 3-hydroxyacyl-[acyl-carrier-protein] dehydratase: BA939_01695, BA939_02650.
- (2E)-Octadecenoyl-[acp] <=> Octadecanoyl-[acyl-carrier protein]. (2E)-Octadecenoyl-[acp] + NADH + H+ <=> Octadecanoyl-[acyl-carrier protein] + NAD+ (R07765, EC 1.3.1.9). Catalysed by enoyl-[acyl-carrier protein] reductase I: BA939_09480, BA939_12720.
- Retinol <=> Retinal. Retinol + NAD+ <=> Retinal + NADH + H+ (R02124, EC 1.1.1.1). Catalysed by S-(hydroxymethyl)glutathione dehydrogenase / alcohol dehydrogenase: BA939_02975; alcohol dehydrogenase, propanol-preferring: BA939_05195, BA939_12060.
- CoA <=> Acyl-carrier protein. CoA + Apo-[acyl-carrier protein] <=> Adenosine 3',5'-bisphosphate + Acyl-carrier protein (R01625, EC 2.7.8.7). Catalysed by holo-[acyl-carrier protein] synthase: BA939_00050; enterobactin synthetase component D / holo-[acyl-carrier protein] synthase: BA939_25265.
- Pantetheine 4'-phosphate <=> Dephospho-CoA. Dephospho-CoA + H2O <=> Pantetheine 4'-phosphate + AMP (R03036, EC 3.6.1.9). Catalysed by nucleoside triphosphate diphosphatase: BA939_02395.
- Acetoacetyl-CoA <=> Acetoacetate. ATP + Acetoacetate + CoA <=> AMP + Diphosphate + Acetoacetyl-CoA (R01357, EC 6.2.1.16). Catalysed by acetoacetyl-CoA synthetase: BA939_20450.
- Acetoacetyl-CoA <=> (S)-3-Hydroxybutanoyl-CoA. (S)-3-Hydroxybutanoyl-CoA + NADP+ <=> Acetoacetyl-CoA + NADPH + H+ (R01976, EC 1.1.1.157). Catalysed by 3-hydroxybutyryl-CoA dehydrogenase: BA939_24110.
- (S)-3-Hydroxybutanoyl-CoA <=> (R)-3-Hydroxybutanoyl-CoA (R03276, EC 5.1.2.3). Catalysed by 3-hydroxyacyl-CoA dehydrogenase / enoyl-CoA hydratase / 3-hydroxybutyryl-CoA epimerase: BA939_11090.
- (R)-3-Hydroxybutanoyl-CoA <=> Poly-beta-hydroxybutyrate. n (R)-3-Hydroxybutanoyl-CoA <=> Poly-beta-hydroxybutyrate + n CoA (R04254, EC 2.3.1.304). Catalysed by poly[(R)-3-hydroxyalkanoate] polymerase subunit PhaC: BA939_02675, BA939_14920.
- Poly-beta-hydroxybutyrate <=> (R)-3-((R)-3-Hydroxybutanoyloxy)butanoate. Poly-beta-hydroxybutyrate + H2O <=> Poly[(R)-3-hydroxybutanoate]x + (R)-3-((R)-3-Hydroxybutanoyloxy)butanoate (R05118, EC 3.1.1.75). Catalysed by poly(3-hydroxybutyrate) depolymerase: BA939_08820.
- 3-Oxopropanoate <=> beta-Alanine. L-Alanine + 3-Oxopropanoate <=> Pyruvate + beta-Alanine (R00907, EC 2.6.1.18). Catalysed by beta-alanine--pyruvate transaminase: BA939_18570.
- Propanoyl-CoA <=> Propanoyl phosphate. Propanoyl-CoA + Orthophosphate <=> Propanoyl phosphate + CoA (R00921, EC 2.3.1.8). Catalysed by phosphate acetyltransferase: BA939_14925.
- Propanoyl-CoA <=> Enzyme N6-(S-propyldihydrolipoyl)lysine. Propanoyl-CoA + Enzyme N6-(dihydrolipoyl)lysine <=> CoA + Enzyme N6-(S-propyldihydrolipoyl)lysine (R10998, EC 2.3.1.168). Catalysed by 2-oxoisovalerate dehydrogenase E2 component (dihydrolipoyl transacylase): BA939_24670.
- Fumarate <=> L-Aspartate. L-Aspartate <=> Fumarate + Ammonia (R00490, EC 4.3.1.1). Catalysed by aspartate ammonia-lyase: BA939_23050.
- L-Glutamate <=> L-Glutamine. L-Glutamine + H2O <=> L-Glutamate + Ammonia (R00256, EC 3.5.1.2, 6.3.5.5). Catalysed by glutaminase: BA939_03960; carbamoyl-phosphate synthase large subunit: BA939_05325; carbamoyl-phosphate synthase small subunit: BA939_05290; phosphoribosylformylglycinamidine synthase subunit PurQ / glutaminase: BA939_03890.
- L-Glutamate <=> D-Glutamate (R00260, EC 5.1.1.3). Catalysed by glutamate racemase: BA939_04025.
- 2-Oxoglutarate <=> L-Glutamate. 2 L-Glutamate + NADP+ <=> L-Glutamine + 2-Oxoglutarate + NADPH + H+ (R00114, EC 1.4.1.13). Catalysed by glutamate synthase (NADPH) large chain: BA939_09460, BA939_23100; glutamate synthase (NADPH) small chain: gltD.
- L-Glutamate <=> (S)-1-Pyrroline-5-carboxylate. (S)-1-Pyrroline-5-carboxylate + NAD+ + 2 H2O <=> L-Glutamate + NADH + H+ (R00707, EC 1.2.1.88). Catalysed by RHH-type transcriptional regulator, proline utilization regulon repressor / proline dehydrogenase / delta 1-pyrroline-5-carboxylate dehydrogenase: putA.
- 2-Oxoglutarate <=> L-Glutamate. L-Glutamate + NAD+ + H2O <=> 2-Oxoglutarate + Ammonia + NADH + H+ (R00243, EC 1.4.1.2). Catalysed by glutamate dehydrogenase: BA939_08400.
- Glyoxylate <=> Glycolate. Glycolate + NADP+ <=> Glyoxylate + NADPH + H+ (R00465, EC 1.1.1.79). Catalysed by glyoxylate/hydroxypyruvate reductase: BA939_19050, BA939_20850.
- (4R)-4-Hydroxy-2-oxoglutarate <=> L-erythro-4-Hydroxyglutamate. L-erythro-4-Hydroxyglutamate + 2-Oxoglutarate <=> (4R)-4-Hydroxy-2-oxoglutarate + L-Glutamate (R05052, EC 2.6.1.1). Catalysed by aspartate aminotransferase: BA939_05410.
- L-erythro-4-Hydroxyglutamate <=> L-1-Pyrroline-3-hydroxy-5-carboxylate. L-1-Pyrroline-3-hydroxy-5-carboxylate + NAD+ + 2 H2O <=> L-erythro-4-Hydroxyglutamate + NADH + H+ (R04444, EC 1.2.1.88). Catalysed by RHH-type transcriptional regulator, proline utilization regulon repressor / proline dehydrogenase / delta 1-pyrroline-5-carboxylate dehydrogenase: putA.
- L-erythro-4-Hydroxyglutamate <=> L-1-Pyrroline-3-hydroxy-5-carboxylate. L-1-Pyrroline-3-hydroxy-5-carboxylate + NADP+ + 2 H2O <=> L-erythro-4-Hydroxyglutamate + NADPH + H+ (R04445, EC 1.2.1.88). Catalysed by RHH-type transcriptional regulator, proline utilization regulon repressor / proline dehydrogenase / delta 1-pyrroline-5-carboxylate dehydrogenase: putA.
- L-erythro-4-Hydroxyglutamate <=> L-4-Hydroxyglutamate semialdehyde. L-erythro-4-Hydroxyglutamate + NADH + H+ <=> L-4-Hydroxyglutamate semialdehyde + NAD+ + H2O (R05051, EC 1.2.1.88). Catalysed by RHH-type transcriptional regulator, proline utilization regulon repressor / proline dehydrogenase / delta 1-pyrroline-5-carboxylate dehydrogenase: putA.
- (4R)-4-Hydroxy-2-oxoglutarate <=> L-erythro-4-Hydroxyglutamate. D-Aspartate + (4R)-4-Hydroxy-2-oxoglutarate <=> Oxaloacetate + L-erythro-4-Hydroxyglutamate (R05053, EC 2.6.1.21). Catalysed by D-alanine transaminase: BA939_06985.
- Glyoxylate <=> Glycolate. Glycolate + Acceptor <=> Glyoxylate + Reduced acceptor (R00476, EC 1.1.99.14). Catalysed by glycolate dehydrogenase FAD-linked subunit: BA939_12255; glycolate dehydrogenase FAD-binding subunit: BA939_12260; glycolate dehydrogenase iron-sulfur subunit: BA939_12265.
- Pyridoxine <=> Pyridoxine phosphate. ATP + Pyridoxine <=> ADP + Pyridoxine phosphate (R01909, EC 2.7.1.35). Catalysed by pyridoxine kinase: BA939_06875.
- Glycine <=> L-Threonine. L-Threonine <=> Glycine + Acetaldehyde (R00751, EC 4.1.2.48). Catalysed by threonine aldolase: BA939_23095.
- Ammonia <=> Carbamoyl phosphate. ATP + Ammonia + HCO3- <=> ADP + Carbamoyl phosphate + H2O (R00150, EC 2.7.2.2). Catalysed by carbamate kinase: BA939_14900.
- L-Aspartate <=> D-Aspartate (R00491, EC 5.1.1.13). Catalysed by aspartate racemase: BA939_20695.
- Acetate <=> Acetyl adenylate. ATP + Acetate <=> Diphosphate + Acetyl adenylate (R00316, EC 6.2.1.1). Catalysed by acetyl-CoA synthetase: BA939_08300.
- Acetyl adenylate <=> Acetyl-CoA. Acetyl adenylate + CoA <=> AMP + Acetyl-CoA (R00236, EC 6.2.1.1). Catalysed by acetyl-CoA synthetase: BA939_08300.
- Acetaldehyde <=> Acetate. Acetaldehyde + NAD+ + H2O <=> Acetate + NADH + H+ (R00710, EC 1.2.1.3). Catalysed by aldehyde dehydrogenase (NAD+): BA939_16815, BA939_19060; alcohol / (R,R)-butanediol / aldehyde dehydrogenase: BA939_14880.
- Acetaldehyde <=> Acetate. Acetaldehyde + NADP+ + H2O <=> Acetate + NADPH + H+ (R00711, EC 1.2.1.-). Catalysed by aldehyde dehydrogenase: BA939_05535.
- Methylphosphonate <=> alpha-D-Ribose 1-methylphosphonate 5-triphosphate. ATP + Methylphosphonate <=> alpha-D-Ribose 1-methylphosphonate 5-triphosphate + Adenine (R10185, EC 2.7.8.37). Catalysed by alpha-D-ribose 1-methylphosphonate 5-triphosphate synthase subunit PhnL: BA939_09605; alpha-D-ribose 1-methylphosphonate 5-triphosphate synthase subunit PhnI: BA939_09620; alpha-D-ribose 1-methylphosphonate 5-triphosphate synthase subunit PhnH: BA939_09625; alpha-D-ribose 1-methylphosphonate 5-triphosphate synthase subunit PhnG: BA939_09630.
- alpha-D-Ribose 1-methylphosphonate 5-triphosphate <=> alpha-D-Ribose 1-methylphosphonate 5-phosphate. alpha-D-Ribose 1-methylphosphonate 5-triphosphate + H2O <=> alpha-D-Ribose 1-methylphosphonate 5-phosphate + Diphosphate (R10186, EC 3.6.1.63). Catalysed by alpha-D-ribose 1-methylphosphonate 5-triphosphate diphosphatase: BA939_09570.
- alpha-D-Ribose 1-methylphosphonate 5-phosphate <=> alpha-D-Ribose 1,2-cyclic phosphate 5-phosphate. alpha-D-Ribose 1-methylphosphonate 5-phosphate + S-Adenosyl-L-methionine + Reduced acceptor <=> alpha-D-Ribose 1,2-cyclic phosphate 5-phosphate + Methane + L-Methionine + 5'-Deoxyadenosine + Acceptor (R10204, EC 4.7.1.1). Catalysed by alpha-D-ribose 1-methylphosphonate 5-phosphate C-P lyase: BA939_09615.
- alpha-D-Ribose 1,2-cyclic phosphate 5-phosphate <=> D-Ribose 1,5-bisphosphate. alpha-D-Ribose 1,2-cyclic phosphate 5-phosphate + H2O <=> D-Ribose 1,5-bisphosphate (R10205, EC 3.1.4.55). Catalysed by phosphoribosyl 1,2-cyclic phosphate phosphodiesterase: BA939_02230.
- D-Ribose 1,5-bisphosphate <=> 5-Phospho-alpha-D-ribose 1-diphosphate. D-Ribose 1,5-bisphosphate + ATP <=> 5-Phospho-alpha-D-ribose 1-diphosphate + ADP (R06836, EC 2.7.4.23). Catalysed by ribose 1,5-bisphosphokinase: BA939_09565.
- Pyruvate <=> (R)-Lactate. (R)-Lactate + 2 Ferricytochrome c <=> Pyruvate + 2 Ferrocytochrome c + 2 H+ (R00197, EC 1.1.2.4). Catalysed by D-lactate dehydrogenase (cytochrome): BA939_04785.
- Pyruvate <=> Acetyl-CoA. Pyruvate + CoA + NAD+ <=> Acetyl-CoA + CO2 + NADH + H+ (R00209, EC 1.2.1.104). Catalysed by pyruvate dehydrogenase E1 component subunit alpha: BA939_01755; pyruvate dehydrogenase E1 component subunit beta: BA939_01760; dihydrolipoyl dehydrogenase: BA939_01775, BA939_07755; pyruvate dehydrogenase E2 component (dihydrolipoyllysine-residue acetyltransferase): BA939_01765.
- Pyruvate <=> (R)-Lactate. (R)-Lactate + NAD+ <=> Pyruvate + NADH + H+ (R00704, EC 1.1.1.28). Catalysed by D-lactate dehydrogenase: BA939_21520.
- Pyruvate <=> L-Cysteine. L-Cysteine + H2O <=> Hydrogen sulfide + Pyruvate + Ammonia (R00782, EC 4.4.1.13). Catalysed by cysteine-S-conjugate beta-lyase: BA939_02560.
- L-Cystine <=> Thiocysteine. L-Cystine + H2O <=> Pyruvate + Ammonia + Thiocysteine (R02408, EC 4.4.1.13). Catalysed by cysteine-S-conjugate beta-lyase: BA939_02560.
- L-Cysteate <=> 3-Sulfopyruvate. L-Cysteate + 2-Oxoglutarate <=> 3-Sulfopyruvate + L-Glutamate (R02433, EC 2.6.1.1). Catalysed by aspartate aminotransferase: BA939_05410.
- Pyruvate <=> D-Alanine. D-Alanine + 2-Oxoglutarate <=> Pyruvate + D-Glutamate (R01148, EC 2.6.1.21). Catalysed by D-alanine transaminase: BA939_06985.
- D-Alanine <=> D-Alanyl-D-alanine. ATP + 2 D-Alanine <=> ADP + Orthophosphate + D-Alanyl-D-alanine (R01150, EC 6.3.2.4). Catalysed by D-alanine-D-alanine ligase: BA939_04940.
- Pyruvate <=> D-Alanine. D-Amino acid + Pyruvate <=> 2-Oxo acid + D-Alanine (R01344, EC 2.6.1.21). Catalysed by D-alanine transaminase: BA939_06985.
- Pyruvate <=> Mercaptopyruvate. Mercaptopyruvate + Thioredoxin <=> Hydrogen sulfide + Pyruvate + Thioredoxin disulfide (R03105, EC 2.8.1.2). Catalysed by thiosulfate/3-mercaptopyruvate sulfurtransferase: BA939_00900, BA939_20075.
- 3-Sulfinylpyruvate <=> 3-Sulfino-L-alanine. 3-Sulfino-L-alanine + 2-Oxoglutarate <=> 3-Sulfinylpyruvate + L-Glutamate (R02619, EC 2.6.1.1). Catalysed by aspartate aminotransferase: BA939_05410.
- L-Cysteine + [Enzyme]-cysteine <=> [Enzyme]-S-sulfanylcysteine. [Enzyme]-cysteine + L-Cysteine <=> [Enzyme]-S-sulfanylcysteine + L-Alanine (R07460, EC 2.8.1.7). Catalysed by cysteine desulfurase: BA939_03800.
- Mercaptopyruvate <=> L-Cysteine. L-Cysteine + 2-Oxoglutarate <=> Mercaptopyruvate + Glutamate (R00896, EC 2.6.1.1). Catalysed by aspartate aminotransferase: BA939_05410.
- Methylglyoxal <=> Hydroxyacetone. Methylglyoxal + NADH + H+ <=> Hydroxyacetone + NAD+ (R10718, EC 1.1.1.-). Catalysed by methylglyoxal reductase: BA939_21555.
- Phosphoenolpyruvate <=> Pyruvate. Nucleoside triphosphate + Pyruvate <=> NDP + Phosphoenolpyruvate (R02320, EC 2.7.1.40). Catalysed by pyruvate kinase: BA939_23205.
- Oxaloacetate <=> L-Aspartate. L-Aspartate + H2O + Oxygen <=> Oxaloacetate + Ammonia + Hydrogen peroxide (R00357, EC 1.4.3.16). Catalysed by L-aspartate oxidase: BA939_20615.
- Glyoxylate <=> Glycolate. Glycolate + NAD+ <=> Glyoxylate + NADH + H+ (R00717, EC 1.1.1.26). Catalysed by glyoxylate reductase: BA939_09110.
- 2-Oxoglutarate <=> Succinyl-CoA. 2-Oxoglutarate + CoA + NAD+ <=> Succinyl-CoA + CO2 + NADH + H+ (R08549, EC 1.2.1.105). Catalysed by 2-oxoglutarate dehydrogenase E1 component: BA939_07775; dihydrolipoyl dehydrogenase: BA939_01775, BA939_07755; 2-oxoglutarate dehydrogenase E2 component (dihydrolipoamide succinyltransferase): BA939_07770.
- D-Glutamate <=> D-Glutamine. D-Glutamine + H2O <=> D-Glutamate + Ammonia (R01579, EC 3.5.1.2). Catalysed by glutaminase: BA939_03960; phosphoribosylformylglycinamidine synthase subunit PurQ / glutaminase: BA939_03890.
